Metabolic pathways - Thermocaproicibacter melissae (part 3 of 4)
KEGG pathway tmel01100
Organism: Thermocaproicibacter melissae (Prokaryotes > Bacteria > Clostridia > Thermocaproicibacter)
Genes are placed on KEGG's reference pathway by orthology. The organism may not use every step.

[Pyrimidine deoxyribonucleotide biosynthesis, UDP => dTTP (module M00938, partly present)]
(2) dUDP <=> dUTP. Reaction R02331. No gene is listed for this step.
(3) dUTP <=> dUMP. dUTP + H2O <=> dUMP + Diphosphate (R02100, EC 3.6.1.23). Catalysed by dUTP diphosphatase: dut (NOG13_00170).
(4) dUMP <=> dTMP. 5,10-Methylenetetrahydrofolate + dUMP + NADPH + H+ <=> Tetrahydrofolate + dTMP + NADP+ (R06613, EC 2.1.1.148). Catalysed by thymidylate synthase (FAD): thyX (NOG13_04295).
(5) dTMP <=> dTDP. ATP + dTMP <=> ADP + dTDP (R02094, EC 2.7.4.9). Catalysed by dTMP kinase: NOG13_04290.
(6) dTDP <=> dTTP. Reaction R02093. No gene is listed for this step.

[Serine biosynthesis, glycerate-3P => serine (module M00020, partly present)]
(1) 3-Phospho-D-glycerate <=> 3-Phosphonooxypyruvate. 3-Phospho-D-glycerate + NAD+ <=> 3-Phosphonooxypyruvate + NADH + H+ (R01513, EC 1.1.1.95). Catalysed by D-3-phosphoglycerate dehydrogenase / 2-oxoglutarate reductase: NOG13_00330.
(2) 3-Phosphonooxypyruvate <=> O-Phospho-L-serine. O-Phospho-L-serine + 2-Oxoglutarate <=> 3-Phosphonooxypyruvate + L-Glutamate (R04173, EC 2.6.1.52). Catalysed by phosphoserine aminotransferase: serC (NOG13_00325).
(3) O-Phospho-L-serine <=> L-Serine. Reaction R00582. No gene is listed for this step.

[GDP-Man biosynthesis, Fru-6P => GDP-Man (module M01000, partly present)]
(1) D-Fructose 6-phosphate <=> D-Mannose 6-phosphate. D-Mannose 6-phosphate <=> D-Fructose 6-phosphate (R00772, EC 5.3.1.8). Catalysed by mannose-6-phosphate isomerase: NOG13_00145.
(2) D-Mannose 6-phosphate <=> D-Mannose 1-phosphate. Reaction R01818. No gene is listed for this step.
(3) D-Mannose 1-phosphate <=> GDP-mannose. GTP + D-Mannose 1-phosphate <=> Diphosphate + GDP-mannose (R00885, EC 2.7.7.13). Catalysed by mannose-1-phosphate guanylyltransferase: NOG13_02060, NOG13_09310.

[Further reactions]
* Hexanoyl-CoA <=> trans-Hex-2-enoyl-CoA. Hexanoyl-CoA + FAD <=> trans-Hex-2-enoyl-CoA + FADH2 (R04751, EC 1.3.8.1). Catalysed by butyryl-CoA dehydrogenase: NOG13_02175.
* 3-Oxohexanoyl-CoA <=> Butanoyl-CoA + Acetyl-CoA. Acetyl-CoA + Butanoyl-CoA <=> CoA + 3-Oxohexanoyl-CoA (R01177, EC 2.3.1.9). Catalysed by acetyl-CoA C-acetyltransferase: NOG13_02160.
* Butanoyl-CoA <=> Crotonoyl-CoA. Butanoyl-CoA + FAD <=> FADH2 + Crotonoyl-CoA (R01175, EC 1.3.8.1). Catalysed by butyryl-CoA dehydrogenase: NOG13_02175.
* Crotonoyl-CoA <=> (S)-3-Hydroxybutanoyl-CoA. (S)-3-Hydroxybutanoyl-CoA <=> Crotonoyl-CoA + H2O (R03026, EC 4.2.1.150). Catalysed by short-chain-enoyl-CoA hydratase: NOG13_02165.
* Acetoacetyl-CoA <=> Acetyl-CoA. 2 Acetyl-CoA <=> CoA + Acetoacetyl-CoA (R00238, EC 2.3.1.9). Catalysed by acetyl-CoA C-acetyltransferase: NOG13_02160.
* Fumarate <=> (S)-Malate. (S)-Malate <=> Fumarate + H2O (R01082, EC 4.2.1.2). Catalysed by fumarate hydratase subunit alpha: NOG13_05560; fumarate hydratase subunit beta: NOG13_02425.
* Acetyl-CoA <=> Pyruvate. 2 Reduced ferredoxin + Acetyl-CoA + CO2 + 2 H+ <=> 2 Oxidized ferredoxin + Pyruvate + CoA (R01196, EC 1.2.7.1). Catalysed by pyruvate-ferredoxin/flavodoxin oxidoreductase: nifJ (NOG13_06345).
* Acetyl-CoA <=> Pyruvate. Pyruvate + CoA + Oxidized flavodoxin <=> Acetyl-CoA + CO2 + Reduced flavodoxin (R10866, EC 1.2.8.1). Catalysed by pyruvate-ferredoxin/flavodoxin oxidoreductase: nifJ.
* Pyruvate <=> Phosphoenolpyruvate. ATP + Pyruvate + Orthophosphate <=> AMP + Phosphoenolpyruvate + Diphosphate (R00206, EC 2.7.9.1). Catalysed by pyruvate, orthophosphate dikinase: ppdK (NOG13_07990).
* 2-Oxoglutarate <=> L-Glutamate. L-Glutamate + NADP+ + H2O <=> 2-Oxoglutarate + Ammonia + NADPH + H+ (R00248, EC 1.4.1.13, 1.4.1.4). Catalysed by glutamate dehydrogenase (NADP+): gdhA (NOG13_03340); glutamate synthase (NADPH) small chain: gltA (NOG13_05415).
* Dihydropteroate <=> Dihydrofolate. ATP + Dihydropteroate + L-Glutamate <=> ADP + Orthophosphate + Dihydrofolate (R02237, EC 6.3.2.12, 6.3.2.17). Catalysed by dihydrofolate synthase / folylpolyglutamate synthase: NOG13_08150.
* 5'-Methylthioadenosine <=> 5-Methylthio-D-ribose. 5'-Methylthioadenosine + H2O <=> Adenine + 5-Methylthio-D-ribose (R01401, EC 3.2.2.9). Catalysed by adenosylhomocysteine nucleosidase: NOG13_06635.
* 5'-Methylthioadenosine <=> S-Methyl-5-thio-D-ribose 1-phosphate. 5'-Methylthioadenosine + Orthophosphate <=> Adenine + S-Methyl-5-thio-D-ribose 1-phosphate (R01402, EC 2.4.2.28). Catalysed by purine-nucleoside/S-methyl-5'-thioadenosine phosphorylase / adenosine deaminase: pgeF (NOG13_06065).
* S-Methyl-5-thio-D-ribose 1-phosphate <=> S-Methyl-5-thio-D-ribulose 1-phosphate (R04420, EC 5.3.1.23). Catalysed by methylthioribose-1-phosphate isomerase: mtnA (NOG13_00030).
* L-2-Aminoadipate <=> 2-Oxoadipate. L-2-Aminoadipate + 2-Oxoglutarate <=> 2-Oxoadipate + L-Glutamate (R01939, EC 2.6.1.39). Catalysed by 2-aminoadipate transaminase: NOG13_00840.
* D-Glycerate <=> 2-Phospho-D-glycerate. D-Glycerate + ATP <=> 2-Phospho-D-glycerate + ADP (R08572, EC 2.7.1.165). Catalysed by glycerate 2-kinase: NOG13_09060.
* alpha-D-Glucose 6-phosphate <=> beta-D-Glucose 6-phosphate (R02739, EC 5.3.1.9). Catalysed by glucose-6-phosphate isomerase: NOG13_02720.
* L-Glutamate <=> L-Glutamyl-tRNA(Glu). tRNA(Glu) + L-Glutamate + ATP <=> L-Glutamyl-tRNA(Glu) + Diphosphate + AMP (R05578, EC 6.1.1.17). Catalysed by glutamyl-tRNA synthetase: gltX (NOG13_08655).
* Protoporphyrinogen IX <=> Protoporphyrin. Protoporphyrinogen IX + 3 Quinone <=> Protoporphyrin + 3 Hydroquinone (R09489, EC 1.3.5.3). Catalysed by menaquinone-dependent protoporphyrinogen oxidase: NOG13_05105.
* 2-Phosphoglycolate <=> Glycolate. 2-Phosphoglycolate + H2O <=> Glycolate + Orthophosphate (R01334, EC 3.1.3.18). Catalysed by phosphoglycolate phosphatase: NOG13_00800, NOG13_01510, NOG13_07070.
* Glyoxylate + L-Glutamate <=> 2-Oxoglutarate + Glycine. Glycine + 2-Oxoglutarate <=> Glyoxylate + L-Glutamate (R00372, EC 2.6.1.-). Catalysed by 2-aminoadipate transaminase: NOG13_00840.
* Glyoxylate <=> Glycine. L-Alanine + Glyoxylate <=> Pyruvate + Glycine (R00369, EC 2.6.1.-). Catalysed by 2-aminoadipate transaminase: NOG13_00840.
* Uridine <=> alpha-D-Ribose 1-phosphate. Uridine + Orthophosphate <=> Uracil + alpha-D-Ribose 1-phosphate (R01876, EC 2.4.2.2). Catalysed by pyrimidine-nucleoside phosphorylase: NOG13_06310.
* Guanosine <=> alpha-D-Ribose 1-phosphate. Guanosine + Orthophosphate <=> Guanine + alpha-D-Ribose 1-phosphate (R02147, EC 2.4.2.1). Catalysed by purine-nucleoside phosphorylase: deoD (NOG13_00025); purine-nucleoside/S-methyl-5'-thioadenosine phosphorylase / adenosine deaminase: pgeF.
* D-Ribulose 1-phosphate <=> Glycerone phosphate. D-Ribulose 1-phosphate <=> Glycerone phosphate + Glycolaldehyde (R12696, EC 4.1.2.17). Catalysed by L-fuculose-phosphate aldolase: NOG13_00035.
* Riboflavin <=> FMN. ATP + Riboflavin <=> ADP + FMN (R00549, EC 2.7.1.26). Catalysed by riboflavin kinase / FMN adenylyltransferase: ribF (NOG13_01435).
* FMN <=> FAD. ATP + FMN <=> Diphosphate + FAD (R00161, EC 2.7.7.2). Catalysed by riboflavin kinase / FMN adenylyltransferase: ribF.
* Adenylyl-[sulfur-carrier protein] <=> Thiocarboxy-[sulfur-carrier protein]. [Enzyme]-S-sulfanylcysteine + Adenylyl-[sulfur-carrier protein] + Reduced acceptor <=> AMP + Thiocarboxy-[sulfur-carrier protein] + [Enzyme]-cysteine + Acceptor (R07461, EC 2.8.1.4). Catalysed by tRNA uracil 4-sulfurtransferase: thiI (NOG13_06470).
* D-Glucuronate <=> L-Gulonate. L-Gulonate + NADP+ <=> D-Glucuronate + NADPH + H+ (R01481, EC 1.1.1.2). Catalysed by alcohol dehydrogenase (NADP+): NOG13_00220.
* D-Xylulose <=> D-Xylulose 5-phosphate. ATP + D-Xylulose <=> ADP + D-Xylulose 5-phosphate (R01639, EC 2.7.1.17). Catalysed by xylulokinase: xylB (NOG13_00690).
* Phenylacetic acid <=> Phenylacetyl-CoA. ATP + Phenylacetic acid + CoA <=> AMP + Diphosphate + Phenylacetyl-CoA (R02539, EC 6.2.1.30). Catalysed by phenylacetate-CoA ligase: NOG13_00055, NOG13_00070.
* (3S)-3-Hydroxyadipyl-CoA <=> 3-Oxoadipyl-CoA. (3S)-3-Hydroxyadipyl-CoA + NAD+ <=> 3-Oxoadipyl-CoA + NADH + H+ (R06941, EC 1.1.1.157). Catalysed by 3-hydroxybutyryl-CoA dehydrogenase: NOG13_02170.
* L-Formylkynurenine <=> L-Kynurenine. L-Formylkynurenine + H2O <=> Formate + L-Kynurenine (R01959, EC 3.5.1.9). Catalysed by arylformamidase: NOG13_06640.
* Nicotinate D-ribonucleotide <=> Deamino-NAD+. ATP + Nicotinate D-ribonucleotide <=> Diphosphate + Deamino-NAD+ (R03005, EC 2.7.7.18). Catalysed by nicotinate-nucleotide adenylyltransferase: nadD (NOG13_03975).
* Deamino-NAD+ <=> NAD+. ATP + Deamino-NAD+ + L-Glutamine + H2O <=> AMP + Diphosphate + NAD+ + L-Glutamate (R00257, EC 6.3.5.1). Catalysed by NAD+ synthase (glutamine-hydrolysing): NOG13_08025.
* Oxaloacetate + Propanoyl-CoA <=> 2-Methylcitrate. 2-Methylcitrate + CoA <=> Propanoyl-CoA + Oxaloacetate + H2O (R00931, EC 2.3.3.5). Catalysed by 2-methylcitrate synthase: NOG13_06960, NOG13_08310.
* (Z)-But-2-ene-1,2,3-tricarboxylate <=> (2S,3R)-3-Hydroxybutane-1,2,3-tricarboxylate. (2S,3R)-3-Hydroxybutane-1,2,3-tricarboxylate <=> (Z)-But-2-ene-1,2,3-tricarboxylate + H2O (R04425, EC 4.2.1.99). Catalysed by aconitate hydratase A / 2-methylisocitrate dehydratase: NOG13_03555.
* L-Leucine <=> 4-Methyl-2-oxopentanoate. L-Leucine + 2-Oxoglutarate <=> 4-Methyl-2-oxopentanoate + L-Glutamate (R01090, EC 2.6.1.42). Catalysed by branched-chain amino acid aminotransferase: NOG13_03725.
* Anthraniloyl-CoA <=> 2-Methylquinolin-4-ol. Anthraniloyl-CoA + 2 Malonyl-CoA <=> 2-Methylquinolin-4-ol + 3 CO2 + 3 CoA (R12049, EC 2.3.1.-). Catalysed by acyl carrier protein: NOG13_02935, acpP (NOG13_07220).
* Indoleglycerol phosphate <=> Indole. Indoleglycerol phosphate <=> Indole + D-Glyceraldehyde 3-phosphate (R02340, EC 4.2.1.20). Catalysed by tryptophan synthase alpha chain: trpA; tryptophan synthase beta chain: trpB.
* 7-Cyano-7-carbaguanine <=> 7-Aminomethyl-7-carbaguanine. 7-Aminomethyl-7-carbaguanine + 2 NADP+ <=> 7-Cyano-7-carbaguanine + 2 NADPH + 2 H+ (R07605, EC 1.7.1.13). Catalysed by 7-cyano-7-deazaguanine reductase: queF (NOG13_04660).
* 5,10-Methylenetetrahydrofolate <=> 5-Methyltetrahydrofolate. 5-Methyltetrahydrofolate + NAD+ <=> 5,10-Methylenetetrahydrofolate + NADH + H+ (R07168, EC 1.5.1.54). Catalysed by methylenetetrahydrofolate reductase (NADH): metF (NOG13_08845).
* 2-Oxo-3-hydroxy-4-phosphobutanoate <=> O-Phospho-4-hydroxy-L-threonine. O-Phospho-4-hydroxy-L-threonine + 2-Oxoglutarate <=> 2-Oxo-3-hydroxy-4-phosphobutanoate + L-Glutamate (R05085, EC 2.6.1.52). Catalysed by phosphoserine aminotransferase: serC.
* Adenosine <=> Inosine. Adenosine + H2O <=> Inosine + Ammonia (R01560, EC 3.5.4.4). Catalysed by purine-nucleoside/S-methyl-5'-thioadenosine phosphorylase / adenosine deaminase: pgeF.
* Inosine <=> Hypoxanthine. Inosine + Orthophosphate <=> Hypoxanthine + alpha-D-Ribose 1-phosphate (R01863, EC 2.4.2.1). Catalysed by purine-nucleoside phosphorylase: deoD; purine-nucleoside/S-methyl-5'-thioadenosine phosphorylase / adenosine deaminase: pgeF.
* Thiamin monophosphate <=> Thiamine. Thiamin monophosphate + H2O <=> Thiamine + Orthophosphate (R02135, EC 3.1.3.100). Catalysed by ribosome biogenesis GTPase / thiamine phosphate phosphatase: rsgA (NOG13_04955).
* Thiamine <=> Thiamin diphosphate. ATP + Thiamine <=> AMP + Thiamin diphosphate (R00619, EC 2.7.6.2). Catalysed by thiamine pyrophosphokinase: NOG13_04950.
* ADP-glucose <=> Amylose. ADP-glucose + Amylose <=> ADP + Amylose (R02421, EC 2.4.1.21). Catalysed by starch synthase: glgA (NOG13_08295).
* L-Threonine <=> 2-Oxobutanoate. L-Threonine <=> 2-Oxobutanoate + Ammonia (R00996, EC 4.3.1.19). Catalysed by threonine dehydratase: ilvA (NOG13_07305).
* Ammonia <=> L-Glutamine. ATP + L-Glutamate + Ammonia <=> ADP + Orthophosphate + L-Glutamine (R00253, EC 6.3.1.2). Catalysed by glutamine synthetase: glnA (NOG13_03345), NOG13_07090.
* Propanoyl-CoA <=> Propenoyl-CoA. Electron-transferring flavoprotein + Propanoyl-CoA <=> Reduced electron-transferring flavoprotein + Propenoyl-CoA (R04432, EC 1.3.8.1). Catalysed by butyryl-CoA dehydrogenase: NOG13_02175.
* L-Ribulose 5-phosphate <=> D-Xylulose 5-phosphate (R05850, EC 5.1.3.4). Catalysed by L-ribulose-5-phosphate 4-epimerase: araD (NOG13_08335).
* L-Serine <=> Pyruvate. L-Serine <=> Pyruvate + Ammonia (R00220, EC 4.3.1.19). Catalysed by threonine dehydratase: ilvA.
* S-Adenosyl-L-methionine <=> S-Adenosyl-L-homocysteine. S-Adenosyl-L-methionine + DNA cytosine <=> S-Adenosyl-L-homocysteine + 5-Methylcytosine in DNA (R04858, EC 2.1.1.37). Catalysed by DNA (cytosine-5)-methyltransferase 1: NOG13_06875.
* 1-Acyl-sn-glycerol 3-phosphate <=> Phosphatidate. Phosphatidate + CoA <=> 1-Acyl-sn-glycerol 3-phosphate + Acyl-CoA (R02241, EC 2.3.1.51). Catalysed by 1-acyl-sn-glycerol-3-phosphate acyltransferase: NOG13_05650.
* (S)-1-Pyrroline-5-carboxylate <=> L-Proline. L-Proline + NAD+ <=> (S)-1-Pyrroline-5-carboxylate + NADH + H+ (R01248, EC 1.5.1.2). Catalysed by pyrroline-5-carboxylate reductase: proC.
* Prephenate <=> Phenylpyruvate. Prephenate <=> Phenylpyruvate + H2O + CO2 (R01373, EC 4.2.1.51). Catalysed by chorismate mutase / prephenate dehydratase: NOG13_07260.
* Phenylpyruvate <=> L-Phenylalanine. L-Phenylalanine + 2-Oxoglutarate <=> Phenylpyruvate + L-Glutamate (R00694, EC 2.6.1.9). Catalysed by histidinol-phosphate aminotransferase: NOG13_03865.
* Phosphatidate <=> CDP-diacylglycerol. CTP + Phosphatidate <=> Diphosphate + CDP-diacylglycerol (R01799, EC 2.7.7.41). Catalysed by phosphatidate cytidylyltransferase: NOG13_03905.
* L-Arogenate <=> L-Phenylalanine. L-Arogenate <=> L-Phenylalanine + H2O + CO2 (R00691, EC 4.2.1.51). Catalysed by chorismate mutase / prephenate dehydratase: NOG13_07260.
* D-Ribose 5-phosphate <=> 5-Phospho-alpha-D-ribose 1-diphosphate. ATP + D-Ribose 5-phosphate <=> AMP + 5-Phospho-alpha-D-ribose 1-diphosphate (R01049, EC 2.7.6.1). Catalysed by ribose-phosphate pyrophosphokinase: NOG13_08000.
* Malonyl-[acyl-carrier protein] + Hexadecanoyl-[acp] <=> 3-Oxostearoyl-[acp]. Hexadecanoyl-[acp] + Malonyl-[acyl-carrier protein] <=> 3-Oxostearoyl-[acp] + Acyl-carrier protein + CO2 (R07762, EC 2.3.1.179). Catalysed by 3-oxoacyl-[acyl-carrier-protein] synthase II: fabF.
* 3-Oxostearoyl-[acp] <=> (3R)-3-Hydroxyoctadecanoyl-[acyl-carrier protein]. 3-Oxostearoyl-[acp] + NADPH + H+ <=> (3R)-3-Hydroxyoctadecanoyl-[acyl-carrier protein] + NADP+ (R07763, EC 1.1.1.100). Catalysed by 3-oxoacyl-[acyl-carrier protein] reductase: fabG.
* (3R)-3-Hydroxyoctadecanoyl-[acyl-carrier protein] <=> (2E)-Octadecenoyl-[acp]. (3R)-3-Hydroxyoctadecanoyl-[acyl-carrier protein] <=> (2E)-Octadecenoyl-[acp] + H2O (R07764, EC 2.3.1.-, 4.2.1.-). Catalysed by 3-hydroxyacyl-[acyl-carrier-protein] dehydratase: fabZ.
* (2E)-Octadecenoyl-[acp] <=> Octadecanoyl-[acyl-carrier protein]. (2E)-Octadecenoyl-[acp] + NADH + H+ <=> Octadecanoyl-[acyl-carrier protein] + NAD+ (R07765, EC 1.3.1.9). Catalysed by enoyl-[acyl-carrier protein] reductase II: fabK.
* Retinol <=> Retinal. Retinol + NAD+ <=> Retinal + NADH + H+ (R02124, EC 1.1.1.1). Catalysed by alcohol dehydrogenase: NOG13_06500.
* Pantetheine 4'-phosphate <=> Dephospho-CoA. Dephospho-CoA + H2O <=> Pantetheine 4'-phosphate + AMP (R03036, EC 3.6.1.9). Catalysed by nucleoside triphosphate diphosphatase: mazG (NOG13_05595).
* Acetoacetyl-CoA <=> (S)-3-Hydroxybutanoyl-CoA. (S)-3-Hydroxybutanoyl-CoA + NADP+ <=> Acetoacetyl-CoA + NADPH + H+ (R01976, EC 1.1.1.157). Catalysed by 3-hydroxybutyryl-CoA dehydrogenase: NOG13_02170.
* Propanoyl-CoA <=> Propanoyl phosphate. Propanoyl-CoA + Orthophosphate <=> Propanoyl phosphate + CoA (R00921, EC 2.3.1.8). Catalysed by phosphate acetyltransferase: pta.
* L-Glutamate <=> L-Glutamine. L-Glutamine + H2O <=> L-Glutamate + Ammonia (R00256, EC 6.3.5.5). Catalysed by carbamoyl-phosphate synthase large subunit: carB; carbamoyl-phosphate synthase small subunit: NOG13_03365.
* L-Glutamate <=> D-Glutamate (R00260, EC 5.1.1.3). Catalysed by glutamate racemase: murI (NOG13_00205).
* 2-Oxoglutarate <=> L-Glutamate. 2 L-Glutamate + NADP+ <=> L-Glutamine + 2-Oxoglutarate + NADPH + H+ (R00114, EC 1.4.1.13). Catalysed by glutamate synthase (NADPH) small chain: gltA.
* (4R)-4-Hydroxy-2-oxoglutarate <=> L-erythro-4-Hydroxyglutamate. D-Aspartate + (4R)-4-Hydroxy-2-oxoglutarate <=> Oxaloacetate + L-erythro-4-Hydroxyglutamate (R05053, EC 2.6.1.21). Catalysed by D-alanine transaminase: NOG13_05395.
* Pyridoxine <=> Pyridoxine phosphate. ATP + Pyridoxine <=> ADP + Pyridoxine phosphate (R01909, EC 2.7.1.35). Catalysed by pyridoxine kinase: NOG13_09140.
* Ammonia <=> Hydroxylamine. Ammonia + NAD+ + H2O <=> Hydroxylamine + NADH + H+ (R00143, EC 1.7.99.1). Catalysed by hydroxylamine reductase: hcp (NOG13_05135).
* (S)-Lactate <=> Lactoyl-CoA. Lactoyl-CoA + Propanoate <=> (S)-Lactate + Propanoyl-CoA (R01449, EC 2.8.3.1). Catalysed by propionate CoA-transferase: NOG13_04920.
* Pyruvate <=> Acetyl-CoA. Acetyl-CoA + Formate <=> CoA + Pyruvate (R00212, EC 2.3.1.54). Catalysed by formate C-acetyltransferase: pflB (NOG13_07460).
* Pyruvate <=> (S)-Lactate. (S)-Lactate + NAD+ <=> Pyruvate + NADH + H+ (R00703, EC 1.1.1.27). Catalysed by L-lactate dehydrogenase: NOG13_00370, NOG13_05895.
* Pyruvate <=> D-Alanine. D-Alanine + 2-Oxoglutarate <=> Pyruvate + D-Glutamate (R01148, EC 2.6.1.21). Catalysed by D-alanine transaminase: NOG13_05395.
* D-Alanine <=> D-Alanyl-D-alanine. ATP + 2 D-Alanine <=> ADP + Orthophosphate + D-Alanyl-D-alanine (R01150, EC 6.3.2.4). Catalysed by D-alanine-D-alanine ligase: NOG13_06185.
* Pyruvate <=> D-Alanine. D-Amino acid + Pyruvate <=> 2-Oxo acid + D-Alanine (R01344, EC 2.6.1.21). Catalysed by D-alanine transaminase: NOG13_05395.
* L-Cysteine + [Enzyme]-cysteine <=> [Enzyme]-S-sulfanylcysteine. [Enzyme]-cysteine + L-Cysteine <=> [Enzyme]-S-sulfanylcysteine + L-Alanine (R07460, EC 2.8.1.7). Catalysed by cysteine desulfurase: NOG13_02655, NOG13_06465.
* Phosphoenolpyruvate <=> Pyruvate. Nucleoside triphosphate + Pyruvate <=> NDP + Phosphoenolpyruvate (R02320, EC 2.7.1.40). Catalysed by pyruvate kinase: pyk.
* Oxaloacetate <=> Pyruvate. Oxaloacetate + 2 Sodium cation <=> Pyruvate + CO2 + 2 Sodium cation (R12212, EC 7.2.4.2). Catalysed by oxaloacetate decarboxylase (Na+ extruding) subunit alpha: NOG13_02800; carboxybiotin decarboxylase: NOG13_07215.
* 2-Methylpropanoyl-CoA <=> 2-Methylprop-2-enoyl-CoA. 2-Methylpropanoyl-CoA + Acceptor <=> 2-Methylprop-2-enoyl-CoA + Reduced acceptor (R02661, EC 1.3.8.1). Catalysed by butyryl-CoA dehydrogenase: NOG13_02175.
* D-Phenylalanine <=> Phenylpyruvate. D-Phenylalanine + 2-Oxoglutarate <=> Phenylpyruvate + D-Glutamate (R01582, EC 2.6.1.21). Catalysed by D-alanine transaminase: NOG13_05395.
* Mandelonitrile <=> Prunasin. Prunasin + H2O <=> Mandelonitrile + D-Glucose (R02558, EC 3.2.1.21). Catalysed by beta-glucosidase: NOG13_01820, NOG13_05185, NOG13_06340, NOG13_08400.
* Prunasin <=> Amygdalin. Prunasin + D-Glucose <=> Amygdalin + H2O (R02985, EC 3.2.1.21). Catalysed by beta-glucosidase: NOG13_01820, NOG13_05185, NOG13_06340, NOG13_08400.
* Quercetin <=> Isoquercitrin. Isoquercitrin + H2O <=> Quercetin + beta-D-Glucose (R13065, EC 3.2.1.21). Catalysed by beta-glucosidase: NOG13_01820, NOG13_05185, NOG13_06340, NOG13_08400.
* Glycerone phosphate <=> Methylglyoxal. Glycerone phosphate <=> Methylglyoxal + Orthophosphate (R01016, EC 4.2.3.3). Catalysed by methylglyoxal synthase: NOG13_01280, NOG13_04405.
* D-Ribulose 5-phosphate <=> D-Ribulose. ATP + D-Ribulose <=> ADP + D-Ribulose 5-phosphate (R01526, EC 2.7.1.16). Catalysed by L-ribulokinase: araB (NOG13_08340).
* GTP <=> GMP. GTP + H2O <=> GMP + Diphosphate (R00426, EC 3.6.1.9). Catalysed by nucleoside triphosphate diphosphatase: mazG.
* GTP <=> Guanosine 3'-diphosphate 5'-triphosphate. ATP + GTP <=> AMP + Guanosine 3'-diphosphate 5'-triphosphate (R00429, EC 2.7.6.5). Catalysed by GTP diphosphokinase / guanosine-3',5'-bis(diphosphate) 3'-diphosphatase: NOG13_05625.
* Guanosine 3',5'-bis(diphosphate) <=> GDP. Guanosine 3',5'-bis(diphosphate) + H2O <=> GDP + Diphosphate (R00336, EC 3.1.7.2). Catalysed by GTP diphosphokinase / guanosine-3',5'-bis(diphosphate) 3'-diphosphatase: NOG13_05625.
* GDP <=> GTP. GTP + Pyruvate <=> GDP + Phosphoenolpyruvate (R00430, EC 2.7.1.40). Catalysed by pyruvate kinase: pyk.
* Guanine <=> GMP. GMP + Diphosphate <=> Guanine + 5-Phospho-alpha-D-ribose 1-diphosphate (R01229, EC 2.4.2.8). Catalysed by hypoxanthine phosphoribosyltransferase: hpt (NOG13_04095).
* Xanthine <=> Xanthosine 5'-phosphate. Xanthosine 5'-phosphate + Diphosphate <=> Xanthine + 5-Phospho-alpha-D-ribose 1-diphosphate (R02142, EC 2.4.2.8). Catalysed by hypoxanthine phosphoribosyltransferase: hpt.
* Xanthosine <=> Xanthine. Xanthosine + Orthophosphate <=> Xanthine + alpha-D-Ribose 1-phosphate (R02297, EC 2.4.2.1). Catalysed by purine-nucleoside phosphorylase: deoD.
* dGTP <=> dGMP. dGTP + H2O <=> dGMP + Diphosphate (R01855, EC 3.6.1.-). Catalysed by XTP/dITP diphosphohydrolase: NOG13_03985.
* dGTP <=> Deoxyguanosine. dGTP + H2O <=> Deoxyguanosine + Triphosphate (R01856, EC 3.1.5.1). Catalysed by dGTPase: NOG13_05330.
* Deoxyguanosine <=> dGMP. dGMP + H2O <=> Deoxyguanosine + Orthophosphate (R01968, EC 3.1.3.89). Catalysed by 5'-deoxynucleotidase: yfbR (NOG13_06435).
* Deoxyguanosine <=> Guanine. Deoxyguanosine + Orthophosphate <=> Guanine + 2-Deoxy-D-ribose 1-phosphate (R01969, EC 2.4.2.1). Catalysed by purine-nucleoside phosphorylase: deoD.
* GTP <=> dGTP. GTP + Formate <=> dGTP + CO2 + H2O (R11633, EC 1.1.98.6). Catalysed by ribonucleoside-triphosphate reductase (formate): NOG13_01250, NOG13_02105.
* Folinic acid <=> 5,10-Methenyltetrahydrofolate. ATP + Folinic acid + H+ <=> ADP + Orthophosphate + 5,10-Methenyltetrahydrofolate (R02301, EC 6.3.3.2). Catalysed by 5-formyltetrahydrofolate cyclo-ligase: NOG13_04275.
* Tetrahydrofolate <=> 10-Formyltetrahydrofolate. L-Methionyl-tRNA + 10-Formyltetrahydrofolate <=> Tetrahydrofolate + N-Formylmethionyl-tRNA (R03940, EC 2.1.2.9). Catalysed by methionyl-tRNA formyltransferase: fmt (NOG13_04985).
* Tetrahydrofolate <=> 5,10-Methenyltetrahydrofolate. 5'-Phosphoribosylglycinamide + 5,10-Methenyltetrahydrofolate + H2O <=> 5'-Phosphoribosyl-N-formylglycinamide + Tetrahydrofolate (R04326, EC 2.1.2.2). Catalysed by phosphoribosylglycinamide formyltransferase 1: purN.
* L-Methionine <=> Methanethiol. O-Acetyl-L-homoserine + Methanethiol <=> L-Methionine + Acetate (R00651, EC 2.5.1.49). Catalysed by O-acetylhomoserine (thiol)-lyase: NOG13_03275, NOG13_08080.
* P1,P4-Bis(5'-adenosyl)tetraphosphate <=> ADP. P1,P4-Bis(5'-adenosyl)tetraphosphate + H2O <=> 2 ADP (R00125, EC 3.6.1.41). Catalysed by bis(5'-nucleosyl)-tetraphosphatase (symmetrical): yqeK (NOG13_03970).
* Adenosine <=> Adenine. Adenosine + Orthophosphate <=> Adenine + alpha-D-Ribose 1-phosphate (R01561, EC 2.4.2.1). Catalysed by purine-nucleoside phosphorylase: deoD; purine-nucleoside/S-methyl-5'-thioadenosine phosphorylase / adenosine deaminase: pgeF.
* ATP <=> AMP. ATP + H2O <=> AMP + Diphosphate (R00087, EC 3.6.1.9). Catalysed by nucleoside triphosphate diphosphatase: mazG.
* dATP <=> dADP. dATP + Pyruvate <=> dADP + Phosphoenolpyruvate (R01138, EC 2.7.1.40). Catalysed by pyruvate kinase: pyk.
* dADP <=> dAMP. ATP + dAMP <=> ADP + dADP (R01547, EC 2.7.4.3). Catalysed by adenylate kinase: NOG13_00450.
* dAMP <=> Deoxyadenosine. dAMP + H2O <=> Deoxyadenosine + Orthophosphate (R02088, EC 3.1.3.89). Catalysed by 5'-deoxynucleotidase: yfbR.
* Deoxyadenosine <=> Adenine. Deoxyadenosine + Orthophosphate <=> Adenine + 2-Deoxy-D-ribose 1-phosphate (R02557, EC 2.4.2.1). Catalysed by purine-nucleoside phosphorylase: deoD.
* ATP <=> dATP. ATP + Formate <=> dATP + CO2 + H2O (R11634, EC 1.1.98.6). Catalysed by ribonucleoside-triphosphate reductase (formate): NOG13_01250, NOG13_02105.
* Hypoxanthine <=> Adenine. Adenine + H2O <=> Hypoxanthine + Ammonia (R01244, EC 3.5.4.2). Catalysed by adenine deaminase: ade (NOG13_05095).
* Hypoxanthine <=> Deoxyinosine. Deoxyinosine + Orthophosphate <=> Hypoxanthine + 2-Deoxy-D-ribose 1-phosphate (R02748, EC 2.4.2.1). Catalysed by purine-nucleoside phosphorylase: deoD.
* IMP <=> Hypoxanthine. IMP + Diphosphate <=> Hypoxanthine + 5-Phospho-alpha-D-ribose 1-diphosphate (R01132, EC 2.4.2.8). Catalysed by hypoxanthine phosphoribosyltransferase: hpt.
* Dimethylallyl diphosphate <=> tRNA containing 6-isopentenyladenosine. Dimethylallyl diphosphate + tRNA adenine <=> Diphosphate + tRNA containing 6-isopentenyladenosine (R01122, EC 2.5.1.75). Catalysed by tRNA dimethylallyltransferase: miaA (NOG13_04595).
* 2-Oxobutanoate <=> Propanoyl-CoA. 2-Oxobutanoate + CoA <=> Propanoyl-CoA + Formate (R06987, EC 2.3.1.54). Catalysed by formate C-acetyltransferase: pflB.
* D-Fructose <=> D-Fructose 6-phosphate. ATP + D-Fructose <=> ADP + D-Fructose 6-phosphate (R00760, EC 2.7.1.4). Catalysed by fructokinase: NOG13_00610.
* D-Fructose 1-phosphate <=> Glycerone phosphate. D-Fructose 1-phosphate <=> Glycerone phosphate + D-Glyceraldehyde (R02568, EC 4.1.2.13). Catalysed by fructose-bisphosphate aldolase, class II: fba.
* D-Fructose 1-phosphate <=> D-Fructose 1,6-bisphosphate. ATP + D-Fructose 1-phosphate <=> ADP + D-Fructose 1,6-bisphosphate (R13203, EC 2.7.1.56). Catalysed by 1-phosphofructokinase: pfkB (NOG13_05425).
* alpha-D-Glucose <=> beta-D-Glucose (R01602, EC 5.1.3.3). Catalysed by aldose 1-epimerase: NOG13_05060.
* beta-D-Glucose <=> beta-D-Glucose 6-phosphate. ATP + beta-D-Glucose <=> ADP + beta-D-Glucose 6-phosphate (R01600, EC 2.7.1.2). Catalysed by glucokinase: NOG13_05065.
* CTP <=> CMP. CTP + H2O <=> CMP + Diphosphate (R00515, EC 3.6.1.9, 3.6.1.-). Catalysed by nucleoside triphosphate diphosphatase: mazG; nucleoside triphosphate pyrophosphatase: NOG13_00180.
* Cytidine <=> Uridine. Cytidine + H2O <=> Uridine + Ammonia (R01878, EC 3.5.4.5). Catalysed by cytidine deaminase: cdd (NOG13_06315).
* Cytidine <=> Cytosine. Cytidine + Orthophosphate <=> Cytosine + alpha-D-Ribose 1-phosphate (R02296, EC 2.4.2.2). Catalysed by pyrimidine-nucleoside phosphorylase: NOG13_06310.
* CDP <=> CMP. ATP + CMP <=> ADP + CDP (R00512, EC 2.7.4.25). Catalysed by CMP/dCMP kinase: cmk (NOG13_05655).
* dUDP <=> dUMP. ATP + dUMP <=> ADP + dUDP (R02098, EC 2.7.4.9). Catalysed by dTMP kinase: NOG13_04290.
* dUMP <=> dCMP. dCMP + H2O <=> dUMP + Ammonia (R01663, EC 3.5.4.12). Catalysed by dCMP deaminase: NOG13_06215.
* dUTP <=> UTP. UTP + Formate <=> dUTP + CO2 + H2O (R11635, EC 1.1.98.6). Catalysed by ribonucleoside-triphosphate reductase (formate): NOG13_01250, NOG13_02105.
* CTP <=> dCTP. CTP + Formate <=> dCTP + CO2 + H2O (R11636, EC 1.1.98.6). Catalysed by ribonucleoside-triphosphate reductase (formate): NOG13_01250, NOG13_02105.
* Glutaconyl-1-CoA <=> Crotonoyl-CoA. Glutaconyl-1-CoA <=> Crotonoyl-CoA + CO2 (R03028, EC 1.3.8.6, 7.2.4.5). Catalysed by carboxybiotin decarboxylase: NOG13_07215.
* D-Lysine <=> 6-Amino-2-oxohexanoate. D-Lysine + 2-Oxo acid <=> 6-Amino-2-oxohexanoate + D-Amino acid (R02851, EC 2.6.1.21). Catalysed by D-alanine transaminase: NOG13_05395.
* L-Serine <=> 5,10-Methylenetetrahydromethanopterin. L-Serine + 5,6,7,8-Tetrahydromethanopterin <=> 5,10-Methylenetetrahydromethanopterin + Glycine + H2O (R09099, EC 2.1.2.1). Catalysed by glycine hydroxymethyltransferase: NOG13_02445.
* Chitin <=> N-Acetyl-D-glucosamine. Chitin + H2O <=> N-Acetyl-D-glucosamine + Chitin (R01206, EC 3.2.1.14). Catalysed by chitinase: NOG13_08425, NOG13_08430.
* Chitin <=> Chitobiose. Chitin + H2O <=> Chitobiose + Chitin (R02334, EC 3.2.1.14). Catalysed by chitinase: NOG13_08425, NOG13_08430.
* Chitobiose <=> N-Acetyl-alpha-D-glucosamine 1-phosphate. Chitobiose + Orthophosphate <=> N-Acetyl-D-glucosamine + N-Acetyl-alpha-D-glucosamine 1-phosphate (R09942, EC 2.4.1.280). Catalysed by N,N'-diacetylchitobiose phosphorylase: NOG13_08715.
* Hydroxyproline <=> L-1-Pyrroline-3-hydroxy-5-carboxylate. Hydroxyproline + NAD+ <=> L-1-Pyrroline-3-hydroxy-5-carboxylate + NADH + H+ (R03291, EC 1.5.1.2). Catalysed by pyrroline-5-carboxylate reductase: proC.
* Hydroxyproline <=> L-1-Pyrroline-3-hydroxy-5-carboxylate. Hydroxyproline + NADP+ <=> L-1-Pyrroline-3-hydroxy-5-carboxylate + NADPH + H+ (R03293, EC 1.5.1.2). Catalysed by pyrroline-5-carboxylate reductase: proC.
* alpha-D-Ribose 1-phosphate <=> D-Ribose 5-phosphate (R01057, EC 5.4.2.2). Catalysed by phosphoglucomutase: NOG13_01485.
* UMP <=> UTP. UTP + H2O <=> UMP + Diphosphate (R00662, EC 3.6.1.9, 3.6.1.-). Catalysed by nucleoside triphosphate diphosphatase: mazG; nucleoside triphosphate pyrophosphatase: NOG13_00180.
* UMP <=> Uracil. UMP + Diphosphate <=> Uracil + 5-Phospho-alpha-D-ribose 1-diphosphate (R00966, EC 2.4.2.9). Catalysed by uracil phosphoribosyltransferase: upp (NOG13_03505).
